NT5044 (franciscozorrilla/melanie_screen_GEMs): Nucleotides
Organism: an organism or community that the file does not name
3 reactions and 2 genes.
The model file names no subsystems; reactions are grouped by the subsystem or pathway that their identifiers have in BiGG, VMH, KEGG or MetaCyc, so a group may be only a fragment of its pathway.

reaction | equation | compartment | EC | gene rule | PMID
ADKd: Adenylate kinase (d form) | DAMP + DATP <=> 2 DADP | cytosol | - | NC_017867_1_385 | -
CYTK2_1: Adenylate kinase | CTP + DCMP <=> CDP + DCDP | cytosol | - | - | -
SADT: Sulfate adenylyltransferase | ATP + H+ + Sulfate => Adenosine 5'-phosphosulfate + Diphosphate | cytosol | 2.7.7.4 | NC_017867_1_395 | -